AGORA 1.03 Streptococcus mitis NCTC 12261: Vitamin B6 metabolism
Organism: Streptococcus mitis NCTC 12261
4 reactions and 5 genes.

- Water + O-Phospho-4-hydroxy-L-threonine -> 4-Hydroxy-L-threonine + hydrogenphosphate in the cytosol. 4-Hydroxy-L-threonine synthase (EC 4.2.3, 4.2.3.1), encoded by g.510.peg.155.
- D-Erythrose 4-phosphate + Water + Nicotinamide adenine dinucleotide <-> 4-Phospho-D-erythronate + 2 proton + Nicotinamide adenine dinucleotide - reduced in the cytosol. Erythrose 4-phosphate dehydrogenase (EC 1.2.1.72), encoded by 246201.1.peg.1062.
- Glyceraldehyde 3-phosphate + L-glutamine + D-ribulose 5-phosphate(2-) -> L-glutamate(1-) + 3 Water + proton + hydrogenphosphate + Pyridoxal 5-phosphate in the cytosol. Pyridoxine biosynthesis glutamine amidotransferase, encoded by g.510.peg.513 or g.510.peg.448.
- ATP + Pyridoxal -> ADP + proton + Pyridoxal 5-phosphate in the cytosol. Pyridoxal Kinase (EC 2.7.1.35), encoded by 246201.1.peg.898.

Genes: g.510.peg.155, 246201.1.peg.1062, g.510.peg.513, g.510.peg.448, 246201.1.peg.898